Pathway: Vancomycin resistance - Pseudomonas sp. KU43P
KEGG pathway pskp01502
Organism: Pseudomonas sp. KU43P (Prokaryotes > Bacteria > other Gammaproteobacteria > Pseudomonas)
Projected from a reference pathway through KEGG orthologs, so not all of it need apply to this organism.
Only part of this genome's gene assignments is listed here.
Class: Human Diseases > Drug resistance: antimicrobial

[Genes]
mraY (KU43P_44050): phospho-N-acetylmuramoyl-pentapeptide-transferase [K01000; EC 2.7.8.13]
dadX (KU43P_51510): alanine racemase [K01775; EC 5.1.1.1]
ddlB (KU43P_44000): D-alanine-D-alanine ligase [K01921; EC 6.3.2.4]
murF (KU43P_44060): UDP-N-acetylmuramoyl-tripeptide--D-alanyl-D-alanine ligase [K01929; EC 6.3.2.10]
murG (KU43P_44020): UDP-N-acetylglucosamine--N-acetylmuramyl-(pentapeptide) pyrophosphoryl-undecaprenol N-acetylglucosamine transferase [K02563; EC 2.4.1.227]
